One subsystem of EMBL GEMs Synergistes jonesii 78 1, a genome-scale metabolic model of Synergistes jonesii 78 1: 5 reactions and 13 genes.
The model file names no subsystems; reactions are grouped by the subsystem or pathway that their identifiers have in BiGG, VMH, KEGG or MetaCyc, so a group may be only a fragment of its pathway.

1. Isobutyryl-CoA mutase, EC 5.4.99.13
   Butanoyl-CoA <-> Isobutyryl-CoA  (cytosol)
   Genes: EH55_RS00945 and EH55_RS00950

2. 2-ketoglutarate ferredoxin oxidoreductase
   2-Oxoglutarate + CoA + Ferredoxin (oxidized form 4:2) -> CO2 + H+ + Succinyl-CoA + Ferredoxin (reduced form 4:2)  (cytosol)
   Genes: EH55_RS10810 and EH55_RS10815 and EH55_RS10820 and EH55_RS10825

3. 3-oxoacid CoA-transferase (Succinyl-CoA: acetoacetate), EC 2.8.3.5
   Acetoacetate + Succinyl-CoA -> Acetoacetyl-CoA + Succinate  (cytosol)
   Genes: EH55_RS03585 or EH55_RS08810 or EH55_RS10715 or (EH55_RS04900 and EH55_RS08815) or (EH55_RS08810 and EH55_RS08815) or (EH55_RS08810 and EH55_RS10715)

4. Pyruvate synthase
   CoA + Pyruvate + Ferredoxin (oxidized form 4:2) -> Acetyl-CoA + CO2 + H+ + Ferredoxin (reduced form 4:2)  (cytosol)
   Genes: nifJ

5. Pyruvate,phosphate dikinase., EC 2.7.9.1
   ATP + Phosphate + Pyruvate -> AMP + H+ + Phosphoenolpyruvate + Diphosphate  (cytosol)
   Genes: ppdK

Subsystem: Central Metabolism